One subsystem of Generated by getModelFromHomology using iCre (pramotec/GSMN_chlamy), a genome-scale metabolic model of an organism or community that the file does not name: 11 reactions and 24 genes.

reaction | equation | compartment | EC | gene rule | PMID
Aconitate hydratase, mitochondrial | Citrate <-> Isocitrate | mitochondria | 4.2.1.3 | g6115.t1 | -
acetyl-CoA synthetase | Acetate + ATP + Coenzyme A -> Acetyl-CoA + AMP + Diphosphate | cytosol | 6.2.1.1 | g12380.t1 or g12384.t1 or g13773.t1 or g3001.t1 | -
fumarate hydratase | Fumarate + H2O <-> L-Malate | mitochondria | 4.2.1.2 | g10971.t1 or g3618.t1 | -
malate dehydrogenase, mitochondrial | H+ + Nicotinamide adenine dinucleotide - reduced + Oxaloacetate <-> L-Malate + Nicotinamide adenine dinucleotide | mitochondria | 1.1.1.299, 1.1.1.37 | g1448.t1 or g9428.t1 | -
isocitrate dehydrogenase (NADP) | Isocitrate + Nicotinamide adenine dinucleotide phosphate <-> 2-Oxoglutarate + CO2 + Nicotinamide adenine dinucleotide phosphate - reduced | cytosol | - | g9596.t1 | -
Isocitrate dehydrogenase (NADP+), reversible | Isocitrate + Nicotinamide adenine dinucleotide phosphate <-> 2-Oxoglutarate + CO2 + Nicotinamide adenine dinucleotide phosphate - reduced | chloroplast | 1.1.1.42 | - | -
malate dehydrogenase, flagellar | H+ + Nicotinamide adenine dinucleotide - reduced + Oxaloacetate <-> L-Malate + Nicotinamide adenine dinucleotide | flagellum | 1.1.1.299, 1.1.1.37 | g11603.t1 or g1596.t1 or g2463.t1 | -
malate dehydrogenase, chloroplast | H+ + Nicotinamide adenine dinucleotide - reduced + Oxaloacetate <-> L-Malate + Nicotinamide adenine dinucleotide | chloroplast | 1.1.1.299, 1.1.1.37 | g11603.t1 or g1596.t1 or g2463.t1 or g1448.t1 or g9428.t1 | -
malate dehydrogenase (NAD) | H+ + Nicotinamide adenine dinucleotide - reduced + Oxaloacetate <-> L-Malate + Nicotinamide adenine dinucleotide | glyoxysome | - | g11603.t1 or g1596.t1 or g2463.t1 | -
pyruvate synthase | Coenzyme A + 2 Oxidized ferredoxin + 3 H+ + Pyruvate -> Acetyl-CoA + CO2 + 2 Reduced ferredoxin | chloroplast | 1.2.7.1, 1.2.7.11 | ((g13324.t1 or g9217.t1) or (g13324.t1 or g9217.t1)) and (g832.t1 or (g1357.t1 or g6355.t1 or g832.t1) or g10393.t1 or (g6176.t1 or g6355.t1) or (g3664.t1 or g3664.t1)) | -
succinyl-CoA ligase (ADP-forming) | ATP + Coenzyme A + H+ + Succinate <-> ADP + Phosphate + Succinyl-CoA | mitochondria | 6.2.1.5 | (g14746.t1 or g9303.t1) and g5524.t1 | -

Genes: g6115.t1, g12380.t1, g12384.t1, g13773.t1, g3001.t1, g10971.t1, g3618.t1, g9596.t1, g11603.t1, g1596.t1, g2463.t1, g1448.t1, g9428.t1, g13324.t1, g9217.t1, g832.t1, g1357.t1, g6355.t1, g10393.t1, g6176.t1, g3664.t1, g14746.t1, g9303.t1, g5524.t1

Subsystem: CO2 fixation